One subsystem of EMBL GEMs Mesoflavibacter zeaxanthinifaciens DSM 18436, a genome-scale metabolic model of Mesoflavibacter zeaxanthinifaciens DSM 18436: 12 reactions and 7 genes.
The model file names no subsystems; reactions are grouped by the subsystem or pathway that their identifiers have in BiGG, VMH, KEGG or MetaCyc, so a group may be only a fragment of its pathway.

- Glycolaldehyde + H2O + NAD+ -> Glycolate + 2 H+ + NADH in the cytosol. Glycolaldehyde dehydrogenase (EC 1.2.1.21), encoded by WP_051169806.1.
- ATP + 2 Amino 4 hydroxy 6 hydroxymethyl 7 8 dihydropteridine -> AMP + H+ + 2 Amino 4 hydroxy 6 hydroxymethyl 7 8 dihydropteridine diphosphate in the cytosol. 2-amino-4-hydroxy-6-hydroxymethyldihydropteridine diphosphokinase, no gene assigned.
- 4-Aminobenzoate + 2 Amino 4 hydroxy 6 hydroxymethyl 7 8 dihydropteridine diphosphate -> Dihydropteroate + Diphosphate in the cytosol. Dihydropteroate synthase (EC 2.5.1.15), encoded by WP_027880714.1.
- 5,10-Methylenetetrahydrofolate + NADP+ <-> 5,10-Methenyltetrahydrofolate + NADPH in the cytosol. Methylenetetrahydrofolate dehydrogenase (NADP) (EC 1.5.1.5), encoded by WP_027880178.1.
- H2O + 5,10-Methenyltetrahydrofolate <-> 10-Formyltetrahydrofolate + H+ in the cytosol. Methenyltetrahydrofolate cyclohydrolase (EC 3.5.4.9), encoded by WP_027880178.1.
- 10-Formyltetrahydrofolate + H2O -> Formate + H+ + 5,6,7,8-Tetrahydrofolate in the cytosol. Formyltetrahydrofolate deformylase (EC 3.5.1.10), encoded by WP_027880743.1.
- ATP + Formate + 5,6,7,8-Tetrahydrofolate -> 10-Formyltetrahydrofolate + ADP + Phosphate in the cytosol. Formate-tetrahydrofolate ligase (EC 6.3.4.3), encoded by WP_027880178.1.
- H2O + 5,10-Methenyltetrahydrofolate -> 5-Formyltetrahydrofolate + H+ in the cytosol. Tetrahydrofolate aminomethyltransferase (EC 2.1.2.10), encoded by WP_027878784.1.
- 5-Formyltetrahydrofolate + H+ -> H2O + 5,10-Methenyltetrahydrofolate in the cytosol. Aminomethyltransferase (EC 2.1.2.10), encoded by WP_027879604.1.
- 5-Formyltetrahydrofolate + ATP -> ADP + 5,10-Methenyltetrahydrofolate + Phosphate in the cytosol. 5 formethyltetrahydrofolate cyclo ligase (EC 6.3.3.2), encoded by WP_027879604.1.
- 7,8-Dihydrofolate + NADP+ <-> NADPH + Folate in the cytosol. Dihydrofolate reductase, encoded by WP_027880503.1.
- NADPH + Folate -> 7,8-Dihydrofolate + NADP+ in the cytosol. Folate reductase (EC 1.5.1.3), encoded by WP_027880503.1.

Subsystem: Folate Metabolism